839.0 (lanl/friendlyNets): Fructose and mannose metabolism
Organism: Xylanibacter ruminicola
13 reactions and 11 genes.
The model file names no subsystems; reactions are grouped by the subsystem or pathway that their identifiers have in BiGG, VMH, KEGG or MetaCyc, so a group may be only a fragment of its pathway.

1. D-Fructose 1-phosphate D-glyceraldehyde-3-phosphate-lyase (rxn01870_c0), EC 4.1.2.13
   D-fructose-1-phosphate ⇌ D-Glyceraldehyde + Glycerone-phosphate  (cytosol)
   Genes: QVJ80145.1

2. L-Rhamnulose-1-phosphate lactaldehyde-lyase (rxn01621_c0), EC 4.1.2.19
   L-Rhamnulose 1-phosphate ⇌ L-Lactaldehyde + Glycerone-phosphate  (cytosol)
   Genes: QVJ80653.1

3. GDP-L-fucose:NADP+ 4-oxidoreductase (3,5-epimerizing) (rxn03962_c0), EC 1.1.1.271
   GDP-L-fucose + NADP ⇌ NADPH + H+ + GDP-4-dehydro-D-rhamnose  (cytosol)
   Genes: QVJ80738.1

4. L-fucose aldose-ketose-isomerase (rxn02263_c0), EC 5.3.1.25, 5.3.1.3
   L-Fucose ⇌ L-Fuculose  (cytosol)
   Genes: QVJ82106.1

5. L-Rhamnose ketol-isomerase (rxn01761_c0), EC 5.3.1.14
   L-Rhamnose ⇌ L-Rhamnulose  (cytosol)
   Genes: QVJ80651.1

6. ATP:L-rhamnulose 1-phosphotransferase (rxn02161_c0), EC 2.7.1.5
   L-Rhamnulose + ATP → L-Rhamnulose 1-phosphate + ADP + H+  (cytosol)
   Genes: QVJ80650.1

7. L-Rhamnose ketol-isomerase (rxn15337_c0), EC 5.3.1.14
   beta-L-Rhamnose ⇌ L-Rhamnulose  (cytosol)
   Genes: QVJ80651.1

8. L-Rhamnose ketol-isomerase (rxn15338_c0), EC 5.3.1.14
   alpha-L-Rhamnose ⇌ L-Rhamnulose  (cytosol)
   Genes: QVJ80651.1

9. D-Mannose 6-phosphate 1,6-phosphomutase (rxn01329_c0), EC 5.4.2.8
   D-mannose-6-phosphate ⇌ D-Mannose1-phosphate  (cytosol)
   Genes: QVJ81209.1 or QVJ81693.1

10. GTP:alpha-D-mannose-1-phosphate guanylyltransferase (rxn00641_c0), EC 2.7.7.13
   GTP + D-Mannose1-phosphate → PPi + GDP-mannose  (cytosol)
   Genes: QVJ82240.1 or QVJ80740.1

11. GDP-mannose 4,6-hydro-lyase (GDP-4-dehydro-6-deoxy-D-mannose-forming) (rxn00642_c0), EC 4.2.1.47
   GDP-mannose → H2O + GDP-4-dehydro-D-rhamnose  (cytosol)
   Genes: QVJ80739.1

12. GDP:D-mannose-1-phosphate guanylyltransferase (rxn00640_c0), EC 2.7.7.22
   GDP + D-Mannose1-phosphate → Phosphate + GDP-mannose  (cytosol)
   Genes: QVJ82240.1 or QVJ80740.1

13. D-mannose-6-phosphate aldose-ketose-isomerase (rxn15270_c0), EC 5.3.1.8
   D-mannose-6-phosphate → 6-O-phosphonato-beta-D-fructofuranose  (cytosol)

Genes: QVJ80739.1, QVJ82240.1, QVJ80740.1, QVJ80650.1, QVJ80145.1, QVJ80738.1, QVJ82106.1, QVJ80651.1, QVJ80653.1, QVJ81209.1, QVJ81693.1